Reactions with no subsystem in Lactiplantibacillus pentosus (part 2 of 2)
Subsystem of Lactobacillus pentosus MP-10 (Tjmoutinho/Lactobacillus), a genome-scale metabolic model of Lactiplantibacillus pentosus. It holds 290 reactions and 262 genes.

- 14-methyl-3-hydroxy-hexa-decanoyl-ACP → H2O + 14-methyl-trans-hexa-dec-2-enoyl-ACP in the cytosol. 14-methyl-3-hydroxy-hexa-decanoyl-ACP hydro-lyase (EC 4.2.1.0), no gene assigned.
- NADH + H+ + 14-methyl-trans-hexa-dec-2-enoyl-ACP → NAD + 14-methyl-hexa-decanoyl-ACP in the cytosol. 14-methyl-trans-hexa-dec-2-enoyl-ACP:NAD+ oxidoreductase (A-specific) (EC 1.3.1.0), encoded by 1028490_._4_._peg_._1880.
- → DNA replication in the cytosol. DNA replication, encoded by (1028490_._4_._peg_._1544 or 1028490_._4_._peg_._194) and 1028490_._4_._peg_._1322 and 1028490_._4_._peg_._1720 and 1028490_._4_._peg_._1825 and 1028490_._4_._peg_._184 and 1028490_._4_._peg_._1840 and 1028490_._4_._peg_._185 and 1028490_._4_._peg_._190 and 1028490_._4_._peg_._192 and 1028490_._4_._peg_._2031 and 1028490_._4_._peg_._2032 and 1028490_._4_._peg_._2040 and 1028490_._4_._peg_._2060 and 1028490_._4_._peg_._2069 and 1028490_._4_._peg_._2070 and 1028490_._4_._peg_._2078 and 1028490_._4_._peg_._2271 and 1028490_._4_._peg_._917 and 1028490_._4_._peg_._923.
- ATP + Guanidinoethyl methyl phosphate ⇌ ADP + H+ + N'-Phosphoguanidinoethyl methyl phosphate in the cytosol. ATP:guanidinoethyyl-methyl-phosphate phosphotransferase (EC 2.7.3.7), encoded by 1028490_._4_._peg_._1060.
- ATP + H+ + ribose-5-phosphate ⇌ ADP + Ribose 1,5-bisphosphate in the cytosol. ATP:D-ribose-5-phosphate 1-phosphotransferase (EC 2.7.1.18), encoded by 1028490_._4_._peg_._2504.
- 24 UDP-glucose + Isopentadecanoyllipoteichoic acid (n=24), linked, unsubstituted ⇌ 24 UDP + Isopentadecanoyllipoteichoic acid (n=24), linked, glucose substituted in the cytosol. isopentadecanoyl-lipoteichoic acid synthesis (n=24), linked, glucose substituted (EC 2.4.1.52), encoded by 1028490_._4_._peg_._1482 or 1028490_._4_._peg_._1483 or 1028490_._4_._peg_._1484.
- CTP + 1,2-diisohexadecanoyl-sn-glycerol 3-phosphate ⇌ PPi + H+ + CDP-1,2-diisohexadecanoylglycerol in the cytosol. isohexadecanoyl-phosphatidate cytidylyltransferase (EC 2.7.7.41), encoded by 1028490_._4_._peg_._2201.
- CMP-N-acetylneuraminate + GT1a ⇌ CMP + H+ + GQ1 in the cytosol. rxn03463 (EC 2.4.99.8), encoded by 1028490_._4_._peg_._1812.
- Neu5Ac + GT1b ⇌ H2O + GQ1 in the cytosol. Acylneuraminyl hydrolase (EC 3.2.1.18), encoded by 1028490_._4_._peg_._3234.
- H2O + LACT ⇌ D-Glucose + Galactose in the cytosol. Lactose galactohydrolase (EC 3.2.1.108, 3.2.1.23), encoded by 1028490_._4_._peg_._3500 or (1028490_._4_._peg_._3486 or 1028490_._4_._peg_._3509) or 1028490_._4_._peg_._3501 or (1028490_._4_._peg_._3486 or 1028490_._4_._peg_._3509).
- H2O + Maltopentaose ⇌ D-Glucose + Maltotetraose in the cytosol. Maltodextrin glucosidase (maltopentaose), encoded by 1028490_._4_._peg_._3653 or 1028490_._4_._peg_._392 or 1028490_._4_._peg_._408 or 1028490_._4_._peg_._411.
- H2O + Maltohexaose ⇌ D-Glucose + Maltopentaose in the cytosol. Maltodextrin glucosidase (maltohexaose), encoded by 1028490_._4_._peg_._3653 or 1028490_._4_._peg_._392 or 1028490_._4_._peg_._408 or 1028490_._4_._peg_._411.
- H2O + Maltotetraose ⇌ D-Glucose + Amylotriose in the cytosol. Maltodextrin glucosidase (maltotetraose), encoded by 1028490_._4_._peg_._3653 or 1028490_._4_._peg_._392 or 1028490_._4_._peg_._408 or 1028490_._4_._peg_._411.
- D-Glucose ⇌ D-Fructose in the cytosol. D-glucose aldose-ketose-isomerase (EC 5.3.1.5), encoded by 1028490_._4_._peg_._3693 or 1028490_._4_._peg_._2601.
- ATP + D-Fructose ⇌ ADP + H+ + D-fructose-6-phosphate in the cytosol. ATP:D-fructose 6-phosphotransferase (EC 2.7.1.1, 2.7.1.4), encoded by 1028490_._4_._peg_._3281 or 1028490_._4_._peg_._3667 or 1028490_._4_._peg_._404.
- ITP + D-fructose-6-phosphate ⇌ H+ + IDP + D-fructose-1,6-bisphosphate in the cytosol. ITP:D-fructose-6-phosphate 1-phosphotransferase (EC 2.7.1.11), encoded by 1028490_._4_._peg_._1205 or 1028490_._4_._peg_._1504.
- UTP + D-fructose-6-phosphate ⇌ UDP + H+ + D-fructose-1,6-bisphosphate in the cytosol. UTP:D-fructose-6-phosphate 1-phosphotransferase (EC 2.7.1.11), encoded by 1028490_._4_._peg_._1205 or 1028490_._4_._peg_._1504.
- ADP + D-fructose-6-phosphate ⇌ AMP + 2 H+ + D-fructose-1,6-bisphosphate in the cytosol. ADP:D-fructose-6-phosphate 1-phosphotransferase (EC 2.7.1.146), encoded by 1028490_._4_._peg_._2382 or 1028490_._4_._peg_._3690 or 1028490_._4_._peg_._696.
- CTP + D-fructose-6-phosphate ⇌ H+ + CDP + D-fructose-1,6-bisphosphate in the cytosol. CTP:D-fructose-6-phosphate 1-phosphotransferase (EC 2.7.1.11), encoded by 1028490_._4_._peg_._1205 or 1028490_._4_._peg_._1504.
- NAD + D-mannitol-1-phosphate ⇌ NADH + H+ + D-fructose-6-phosphate in the cytosol. D-Mannitol-1-phosphate:NAD+ 5-oxidoreductase (EC 1.1.1.17), encoded by (1028490_._4_._peg_._3657 or 1028490_._4_._peg_._465) or (1028490_._4_._peg_._3657 or 1028490_._4_._peg_._465).
- D-mannose-6-phosphate ⇌ D-fructose-6-phosphate in the cytosol. D-mannose-6-phosphate aldose-ketose-isomerase (EC 5.3.1.8), encoded by 1028490_._4_._peg_._2508.
- D-glucose-6-phosphate ⇌ D-fructose-6-phosphate in the cytosol. D-glucose-6-phosphate aldose-ketose-isomerase (EC 5.3.1.9), encoded by 1028490_._4_._peg_._2601.
- H2O + Maltoheptaose ⇌ D-Glucose + Maltohexaose in the cytosol. Maltodextrin glucosidase (maltoheptaose), encoded by 1028490_._4_._peg_._3653 or 1028490_._4_._peg_._392 or 1028490_._4_._peg_._408 or 1028490_._4_._peg_._411.
- H2O + alpha-Methyl-D-glucoside ⇌ D-Glucose + Methanol in the cytosol. beta-glucosidase (methyl-alpha-D-glucoside) (EC 3.2.1.21), encoded by 1028490_._4_._peg_._3234.
- H2O + beta-Methylglucoside ⇌ D-Glucose + Methanol in the cytosol. beta-glucosidase (EC 3.2.1.21), encoded by 1028490_._4_._peg_._3234.
- H2O + GA1 ⇌ Galactose + GA2 in the cytosol. Gal-beta1->3GalNAc-beta1->4Gal-beta1->4Glc-beta1->1'Cer galactohydrolase (EC 3.2.1.23), encoded by 1028490_._4_._peg_._3486 or 1028490_._4_._peg_._3509.
- H2O + GM2 ⇌ Neu5Ac + GA2 in the cytosol. rxn06752 (EC 3.2.1.18), encoded by 1028490_._4_._peg_._3234.
- Neu5Ac + LacCer ⇌ H2O + GM3 in the cytosol. rxn06394 (EC 3.2.1.18), encoded by 1028490_._4_._peg_._3234.
- H2O + GT1b ⇌ Neu5Ac + GD1b in the cytosol. rxn03467 (EC 3.2.1.18), encoded by 1028490_._4_._peg_._3234.
- Neu5Ac + GM1 ⇌ H2O + GD1a in the cytosol. rxn06760 (EC 3.2.1.18), encoded by 1028490_._4_._peg_._3234.
- CMP-N-acetylneuraminate + GD1a ⇌ CMP + H+ + GT1b in the cytosol. rxn03185 (EC 2.4.99.8), encoded by 1028490_._4_._peg_._1812.
- CMP-N-acetylneuraminate + GM1 ⇌ CMP + H+ + GD1b in the cytosol. rxn06759 (EC 2.4.99.8), encoded by 1028490_._4_._peg_._1812.
- ATP + Nucleoside phosphate ⇌ ADP + NDP in the cytosol. ATP:nucleoside-phosphate phosphotransferase (EC 2.7.4.4), encoded by 1028490_._4_._peg_._1822.
- 24 ATP + 24 D-Alanine + Myristoyllipoteichoic acid (n=24), linked, unsubstituted → 24 PPi + 24 AMP + 50 H+ + Myristoyllipoteichoic acid (n=24), linked, D-alanine substituted in the cytosol. myristoyl-lipoteichoic acid synthesis (n=24), unlinked, D-alanine substituted, encoded by 1028490_._4_._peg_._2171.
- CTP + 1,2-ditetradec-7-enoyl-sn-glycerol 3-phosphate ⇌ PPi + H+ + CDP-1,2-ditetradec-7-enoylglycerol in the cytosol. CDP-diacylglycerol synthetase (n-C14:1) (EC 2.7.7.41), encoded by 1028490_._4_._peg_._2201.
- NADH + H+ + Menaquinone 8 → NAD + Menaquinol 8 in the cytosol. NADH dehydrogenase (menaquinone-8 & 0 protons) (EC 1.6.5.3), encoded by 1028490_._4_._peg_._3039 or 1028490_._4_._peg_._539.
- NADH + H+ + 2-Demethylmenaquinone 8 → NAD + 2-Demethylmenaquinol 8 in the cytosol. quinone reductase (EC 1.6.5.2, 1.6.5.3), encoded by 1028490_._4_._peg_._3039 or 1028490_._4_._peg_._539.
- NAD + (R)-Mandelate ⇌ NADH + H+ + Benzoylformate in the cytosol. rxn02687 (EC 1.1.1.379, 1.2.1.-), encoded by 1028490_._4_._peg_._2684.
- ATP + Volemulose ⇌ ADP + Sedoheptulose 1-phosphate in the cytosol. ATP:sedoheptulose 1-phosphotransferase (EC 2.7.1.3), encoded by 1028490_._4_._peg_._1116.
- NADH + 2 H+ + Riboflavin ⇌ NAD + Reduced riboflavin in the cytosol. reduced-riboflavin:NAD+ oxidoreductase (EC 1.5.1.30, 1.5.1.41), encoded by 1028490_._4_._peg_._1809.
- H+ + ALCTT → CO2 + ACTN in the cytosol. 2-Acetolactate carboxy-lyase (EC 4.1.1.5), encoded by 1028490_._4_._peg_._2181.
- NAD + TTP ⇌ NADP + H+ + dTDP in the cytosol. NAD kinase (dTTP) (EC 2.7.1.23), encoded by 1028490_._4_._peg_._2351.
- H2O + gly-pro-L → Glycine + L-Proline in the cytosol. methionyl aminopeptidase, encoded by 1028490_._4_._peg_._483 or 1028490_._4_._peg_._1805.
- O2 + 2 2-Methylbutyryl-CoA ⇌ 2 H2O + 2 Tiglyl-CoA in the cytosol. (S)-2-methylbutanoyl-CoA:oxygen 2,3-oxidoreductase (EC 1.3.99.2), encoded by 1028490_._4_._peg_._3533 or 1028490_._4_._peg_._3535.
- CTP + 1,2-diisotetradecanoyl-sn-glycerol 3-phosphate ⇌ PPi + H+ + CDP-1,2-diisotetradecanoylglycerol in the cytosol. isotetradecanoyl-phosphatidate cytidylyltransferase (EC 2.7.7.41), encoded by 1028490_._4_._peg_._2201.
- L-Lactate + Ubiquinone-8 → Pyruvate + Ubiquinol-8 in the cytosol. lactate oxidation (EC 1.1.2.3), encoded by 1028490_._4_._peg_._1289 or 1028490_._4_._peg_._1431 or 1028490_._4_._peg_._2478 or 1028490_._4_._peg_._589 or 1028490_._4_._peg_._65 or 1028490_._4_._peg_._69 or 1028490_._4_._peg_._744.
- TPP + ALCTT ⇌ Pyruvate + 2-Hydroxyethyl-ThPP in the cytosol. 2-Acetolactate pyruvate-lyase (carboxylating) (EC 2.2.1.6), encoded by 1028490_._4_._peg_._1200.
- H2O + H+ + Biuret ⇌ CO2 + NH3 + Urea in the cytosol. Biuret amidohydrolase (EC 3.5.1.84), encoded by 1028490_._4_._peg_._2293 or 1028490_._4_._peg_._3010.
- D-Ribose ⇌ D-Ribulose in the cytosol. D-ribose aldose-ketose-isomerase (EC 5.3.1.20), encoded by 1028490_._4_._peg_._1859.
- 24 ATP + 24 D-Alanine + Isopentadecanoyllipoteichoic acid (n=24), linked, unsubstituted → 24 PPi + 24 AMP + 48 H+ + Isopentadecanoyllipoteichoic acid (n=24), linked, D-alanine substituted in the cytosol. isopentadecanoyl-lipoteichoic acid synthesis (n=24), unlinked, D-alanine substituted, encoded by 1028490_._4_._peg_._2171.
- NADH + H+ + 14-methyl-trans-pentadec-2-enoyl-ACP → NAD + 14-methyl-pentadecanoyl-ACP in the cytosol. 14-methyl-trans-pentadec-2-enoyl-ACP:NAD+ oxidoreductase (A-specific) (EC 1.3.1.0), encoded by 1028490_._4_._peg_._1880.
- ATP + NH3 + Undecaprenyl-diphospho-N-acetylmuramoyl-(N-acetylglucosamine)-L-alanyl-D-glutamyl-L-lysyl-D-alanyl-D-alanine → ADP + Phosphate + H+ + Undecaprenyl-diphospho-N-acetylmuramoyl-(N-acetylglucosamine)-L-alanyl-D-glutaminyl-L-lysyl-D-alanyl-D-alanine in the cytosol. Undecaprenyl-diphospho-N-acetylmuramoyl-(N-acetylglucosamine)- (EC 6.3.1.2), encoded by 1028490_._4_._peg_._1790.
- NADH + H+ + 10-methyl-trans-undec-2-enoyl-ACP → NAD + 10-methyl-undecanoyl-ACP in the cytosol. 10-methyl-trans-undec-2-enoyl-ACP:NAD+ oxidoreductase (A-specific) (EC 1.3.1.0), encoded by 1028490_._4_._peg_._1880.
- Malonyl-acyl-carrierprotein- + 10-methyl-undecanoyl-ACP → CO2 + ACP + 12-methyl-3-oxo-tridecanoyl-ACP in the cytosol. 10-methyl-undecanoyl-ACP:malonyl-[acyl-carrier-protein] C-acyltransferase (decarboxylating) (EC 2.3.1.0), encoded by (1028490_._4_._peg_._1870 or 1028490_._4_._peg_._867) and 1028490_._4_._peg_._1874.
- NADH + H+ + 6-methyl-trans-hept-2-enoyl-ACP → NAD + 6-methyl-heptanoyl-ACP in the cytosol. 6-methyl-trans-hept-2-enoyl-ACP:NAD+ oxidoreductase (A-specific) (EC 1.3.1.0), encoded by 1028490_._4_._peg_._1880.
- Malonyl-acyl-carrierprotein- + 6-methyl-heptanoyl-ACP → CO2 + ACP + 8-methyl-3-oxo-nonanoyl-ACP in the cytosol. 6-methyl-heptanoyl-ACP:malonyl-[acyl-carrier-protein] C-acyltransferase (decarboxylating) (EC 2.3.1.0), encoded by (1028490_._4_._peg_._1870 or 1028490_._4_._peg_._867) and 1028490_._4_._peg_._1874.
- H+ + dATP + GMP ⇌ GDP + dADP in the cytosol. guanylate kinase (GMP:dATP), encoded by 1028490_._4_._peg_._1822.
- NAD + 5beta-Cholestane-3alpha,7alpha,26-triol ⇌ NADH + H+ + 3alpha,7alpha-Dihydroxy-5beta-cholestan-26-al in the cytosol. rxn03282 (EC 1.1.1.1), encoded by 1028490_._4_._peg_._1866 or 1028490_._4_._peg_._2022 or 1028490_._4_._peg_._3111 or 1028490_._4_._peg_._3200 or 1028490_._4_._peg_._3700 or 1028490_._4_._peg_._559.
- H2O + Brachiose → 2 D-Glucose in the cytosol. Isomaltose 6-alpha-D-glucanohydrolase (EC 3.2.1.10), encoded by 1028490_._4_._peg_._3653 or 1028490_._4_._peg_._392 or 1028490_._4_._peg_._408 or 1028490_._4_._peg_._411.
- → RNA transcription in the cytosol. RNA transcription, encoded by 1028490_._4_._peg_._1211 and 1028490_._4_._peg_._1212 and 1028490_._4_._peg_._1244 and 1028490_._4_._peg_._1839 and 1028490_._4_._peg_._2137 and 1028490_._4_._peg_._2194 and 1028490_._4_._peg_._240 and 1028490_._4_._peg_._241 and 1028490_._4_._peg_._3717.
- H2O + N-Methylhexanamide ⇌ Methanamine + Hexanoate in the cytosol. N-Methylhexanamide amidohydrolase (EC 3.5.1.39), encoded by 1028490_._4_._peg_._2428.
- CTP + 1,2-didodecanoyl-sn-glycerol 3-phosphate ⇌ PPi + H+ + CDP-1,2-didodecanoylglycerol in the cytosol. CDP-diacylglycerol synthetase (n-C12:0) (EC 2.7.7.41), encoded by 1028490_._4_._peg_._2201.
- alpha-D-Hexose 1-phosphate ⇌ alpha-D-Hexose 6-phosphate in the cytosol. alpha-D-Hexose 1-phosphate 1,6-phosphomutase (EC 5.4.2.2), encoded by 1028490_._4_._peg_._213 or 1028490_._4_._peg_._274.
- Acetyl-CoA + Maltose → CoA + Acetyl-maltose in the cytosol. Acetyl-CoA:maltose O-acetyltransferase (EC 2.3.1.79), encoded by 1028490_._4_._peg_._3205 or 1028490_._4_._peg_._3592.
- 24 ATP + 24 D-Alanine + Isotetradecanoyllipoteichoic acid (n=24), linked, unsubstituted → 24 PPi + 24 AMP + 48 H+ + Isotetradecanoyllipoteichoic acid (n=24), linked, D-alanine substituted in the cytosol. isotetradecanoyl-lipoteichoic acid synthesis (n=24), unlinked, D-alanine substituted, encoded by 1028490_._4_._peg_._2171.
- H2O + Ala-Leu → L-Alanine + L-Leucine in the cytosol. aminopeptidase (EC 3.4.13.18), encoded by 1028490_._4_._peg_._483 or 1028490_._4_._peg_._1805.
- H2O + 3',5'-Cyclic nucleotide ⇌ Nucleoside 5'-phosphate in the cytosol. 3',5'-Cyclic-nucleotide 5'-nucleotidohydrolase (EC 3.1.4.17), encoded by 1028490_._4_._peg_._3300.
- NAD + Secondary alcohol ⇌ NADH + H+ + Ketone in the cytosol. Secondary_alcohol:NAD+ oxidoreductase (EC 1.1.1.1), encoded by 1028490_._4_._peg_._1866 or 1028490_._4_._peg_._2022 or 1028490_._4_._peg_._3111 or 1028490_._4_._peg_._3200 or 1028490_._4_._peg_._3700 or 1028490_._4_._peg_._559.
- 24 UDP-glucose + Myristoyllipoteichoic acid (n=24), linked, unsubstituted ⇌ 24 UDP + Myristoyllipoteichoic acid (n=24), linked, glucose substituted in the cytosol. myristoyl-lipoteichoic acid synthesis (n=24), linked, glucose substituted (EC 2.4.1.52), encoded by 1028490_._4_._peg_._1482 or 1028490_._4_._peg_._1483 or 1028490_._4_._peg_._1484.
- → Protein biosynthesis in the cytosol. Protein biosynthesis, encoded by (1028490_._4_._peg_._1206 or 1028490_._4_._peg_._698) and (1028490_._4_._peg_._1232 or 1028490_._4_._peg_._2344) and (1028490_._4_._peg_._1779 or 1028490_._4_._peg_._894) and 1028490_._4_._peg_._1214 and 1028490_._4_._peg_._1215 and 1028490_._4_._peg_._1218 and 1028490_._4_._peg_._1219 and 1028490_._4_._peg_._1220 and 1028490_._4_._peg_._1221 and 1028490_._4_._peg_._1222 and 1028490_._4_._peg_._1223 and 1028490_._4_._peg_._1224 and 1028490_._4_._peg_._1225 and 1028490_._4_._peg_._1226 and 1028490_._4_._peg_._1227 and 1028490_._4_._peg_._1228 and 1028490_._4_._peg_._1229 and 1028490_._4_._peg_._1230 and 1028490_._4_._peg_._1231 and 1028490_._4_._peg_._1233 and 1028490_._4_._peg_._1234 and 1028490_._4_._peg_._1235 and 1028490_._4_._peg_._1236 and 1028490_._4_._peg_._1237 and 1028490_._4_._peg_._1238 and 1028490_._4_._peg_._1242 and 1028490_._4_._peg_._1243 and 1028490_._4_._peg_._1245 and 1028490_._4_._peg_._1257 and 1028490_._4_._peg_._1258 and 1028490_._4_._peg_._1325 and 1028490_._4_._peg_._1326 and 1028490_._4_._peg_._1327 and 1028490_._4_._peg_._1490 and 1028490_._4_._peg_._1606 and 1028490_._4_._peg_._1721 and 1028490_._4_._peg_._1723 and 1028490_._4_._peg_._1724 and 1028490_._4_._peg_._1746 and 1028490_._4_._peg_._1769 and 1028490_._4_._peg_._1770 and 1028490_._4_._peg_._1802 and 1028490_._4_._peg_._1804 and 1028490_._4_._peg_._1826 and 1028490_._4_._peg_._1833 and 1028490_._4_._peg_._1844 and 1028490_._4_._peg_._1848 and 1028490_._4_._peg_._193 and 1028490_._4_._peg_._1945 and 1028490_._4_._peg_._195 and 1028490_._4_._peg_._197 and 1028490_._4_._peg_._2139 and 1028490_._4_._peg_._2140 and 1028490_._4_._peg_._2148 and 1028490_._4_._peg_._2155 and 1028490_._4_._peg_._2156 and 1028490_._4_._peg_._2206 and 1028490_._4_._peg_._2269 and 1028490_._4_._peg_._2270 and 1028490_._4_._peg_._2320 and 1028490_._4_._peg_._2410 and 1028490_._4_._peg_._2447 and 1028490_._4_._peg_._2455 and 1028490_._4_._peg_._2898 and 1028490_._4_._peg_._3718 and 1028490_._4_._peg_._650 and 1028490_._4_._peg_._667 and 1028490_._4_._peg_._708 and 1028490_._4_._peg_._751 and 1028490_._4_._peg_._756 and 1028490_._4_._peg_._887 and 1028490_._4_._peg_._889 and 1028490_._4_._peg_._899 and 1028490_._4_._peg_._900.
- CTP + 1,2-dihexadec-9-enoyl-sn-glycerol 3-phosphate ⇌ PPi + H+ + CDP-1,2-dihexadec-9-enoylglycerol in the cytosol. CDP-diacylglycerol synthetase (n-C16:1) (EC 2.7.7.41), encoded by 1028490_._4_._peg_._2201.
- CTP + 1,2-dianteisopentadecanoyl-sn-glycerol 3-phosphate ⇌ PPi + H+ + CDP-1,2-dianteisopentadecanoylglycerol in the cytosol. anteisopentadecanoyl-phosphatidate cytidylyltransferase (EC 2.7.7.41), encoded by 1028490_._4_._peg_._2201.
- 24 ATP + 24 D-Alanine + Palmitoyllipoteichoic acid (n=24), linked, unsubstituted → 24 PPi + 24 AMP + 48 H+ + Palmitoyllipoteichoic acid (n=24), linked, D-alanine substituted in the cytosol. palmitoyl-lipoteichoic acid synthesis (n=24), unlinked, D-alanine substituted, encoded by 1028490_._4_._peg_._2171.
- 24 ATP + 24 D-Alanine + Isohexadecanoyllipoteichoic acid (n=24), linked, unsubstituted → 24 PPi + 24 AMP + 48 H+ + Isohexadecanoyllipoteichoic acid (n=24), linked, D-alanine substituted in the cytosol. isohexadecanoyl-lipoteichoic acid synthesis (n=24), unlinked, D-alanine substituted, encoded by 1028490_._4_._peg_._2171.
- 5 H2O + Dextrin → 6 D-Glucose in the cytosol. Maltodextrin glucosidase (dextrin), encoded by 1028490_._4_._peg_._3653 or 1028490_._4_._peg_._392 or 1028490_._4_._peg_._408 or 1028490_._4_._peg_._411.
- 24 UDP-glucose + Anteisopentadecanoyllipoteichoic acid (n=24), linked, unsubstituted ⇌ 24 UDP + Anteisopentadecanoyllipoteichoic acid (n=24), linked, glucose substituted in the cytosol. anteisopentadecanoyl-lipoteichoic acid synthesis (n=24), linked, glucose substituted (EC 2.4.1.52), encoded by 1028490_._4_._peg_._1482 or 1028490_._4_._peg_._1483 or 1028490_._4_._peg_._1484.
- UDP-glucosamine ⇌ UDP-galactosamine in the cytosol. UDPglucosamine 4-epimerase (EC 5.1.3.16), encoded by 1028490_._4_._peg_._1380 or 1028490_._4_._peg_._2250 or 1028490_._4_._peg_._3213 or 1028490_._4_._peg_._3497 or 1028490_._4_._peg_._927.
- H2O + Arbutin-6P ⇌ D-glucose-6-phosphate + Quinol in the cytosol. Arbutin 6-phosphate glucohydrolase (EC 3.2.1.86), encoded by 1028490_._4_._peg_._2870 or 1028490_._4_._peg_._2871 or 1028490_._4_._peg_._3078 or 1028490_._4_._peg_._3185 or 1028490_._4_._peg_._3234 or 1028490_._4_._peg_._3550 or 1028490_._4_._peg_._3557 or 1028490_._4_._peg_._3558 or 1028490_._4_._peg_._3659 or 1028490_._4_._peg_._656.
- Phosphate + Trehalose 6-phosphate ⇌ D-glucose-6-phosphate + beta-D-Glucose 1-phosphate in the cytosol. trehalose 6-phosphate:phosphate b-D-glucosyltransferase (EC 2.4.1.216), encoded by 1028490_._4_._peg_._214.
- H2O + Salicin-6P → D-glucose-6-phosphate + Saligenin in the cytosol. 6-phospho-beta-glucosidase, encoded by 1028490_._4_._peg_._2870 or 1028490_._4_._peg_._2871 or 1028490_._4_._peg_._3078 or 1028490_._4_._peg_._3185 or 1028490_._4_._peg_._3234 or 1028490_._4_._peg_._3550 or 1028490_._4_._peg_._3557 or 1028490_._4_._peg_._3558 or 1028490_._4_._peg_._3659 or 1028490_._4_._peg_._656.
- Citrate ⇌ Acetate + Oxaloacetate in the cytosol. citrate oxaloacetate-lyase (forming acetate from the pro-S carboxymethyl group of citrate) (EC 4.1.3.6), encoded by 1028490_._4_._peg_._1295 or 1028490_._4_._peg_._1296 or 1028490_._4_._peg_._1294.
- ATP + Phycite ⇌ ADP + D-Erythritol 4-phosphate in the cytosol. ATP:erythritol 4-phosphotransferase (EC 2.7.1.27), encoded by 1028490_._4_._peg_._1053 or 1028490_._4_._peg_._3024 or 1028490_._4_._peg_._608.
- hexadecanoyl-acp + Malonyl-acyl-carrierprotein- → CO2 + ACP + 3-Oxooctodecanoyl-ACP in the cytosol. 3-Oxooctodecanoyl-ACP:malonyl-[acyl-carrier-protein] C-acyltransferase (decarboxylating) (EC 2.3.1.0), encoded by (1028490_._4_._peg_._1870 or 1028490_._4_._peg_._867) and 1028490_._4_._peg_._1874.
- H2O + 5-Hydroxyisourate → CO2 + H+ + (R)-Allantoin in the cytosol. rxn04132, no gene assigned.
- L-Lactate + Menaquinone 8 → Pyruvate + Menaquinol 8 in the cytosol. L-Lactate dehydrogenase (menaquinone) (EC 1.1.2.3), encoded by 1028490_._4_._peg_._1289 or 1028490_._4_._peg_._1431 or 1028490_._4_._peg_._2478 or 1028490_._4_._peg_._589 or 1028490_._4_._peg_._65 or 1028490_._4_._peg_._69 or 1028490_._4_._peg_._744.
- 24 ATP + 24 D-Alanine + Anteisopentadecanoyllipoteichoic acid (n=24), linked, unsubstituted → 24 PPi + 24 AMP + 47 H+ + Anteisopentadecanoyllipoteichoic acid (n=24), linked, D-alanine substituted in the cytosol. anteisopentadecanoyl-lipoteichoic acid synthesis (n=24), unlinked, D-alanine substituted, encoded by 1028490_._4_._peg_._2171.
- H2O + Se-Adenosylselenohomocysteine ⇌ Adenosine + Selenohomocysteine in the cytosol. Se-Adenosylselenohomocysteine hydrolase (EC 3.3.1.1), encoded by 1028490_._4_._peg_._2224.
- L-Serine + Selenohomocysteine ⇌ H2O + Selenocystathionine in the cytosol. L-Serine hydro-lyase (adding homocysteine) (EC 4.2.1.22), encoded by 1028490_._4_._peg_._480.
- ATP + Protein histidine ⇌ ADP + H+ + Protein N-pros-phosphohistidine in the cytosol. ATP:protein-L-histidine N(pi)-phosphotransferase (EC 2.7.13.1), encoded by 1028490_._4_._peg_._428 or 1028490_._4_._peg_._536.
- 24 UDP-glucose + Isotetradecanoyllipoteichoic acid (n=24), linked, unsubstituted ⇌ 24 UDP + Isotetradecanoyllipoteichoic acid (n=24), linked, glucose substituted in the cytosol. isotetradecanoyl-lipoteichoic acid synthesis (n=24), linked, glucose substituted (EC 2.4.1.52), encoded by 1028490_._4_._peg_._1482 or 1028490_._4_._peg_._1483 or 1028490_._4_._peg_._1484.
- CTP + 1,2-dioctadec-11-enoyl-sn-glycerol 3-phosphate ⇌ PPi + H+ + CDP-1,2-dioctadec-11-enoylglycerol in the cytosol. CDP-diacylglycerol synthetase (n-C18:1) (EC 2.7.7.41), encoded by 1028490_._4_._peg_._2201.
- CMP-N-acetylneuraminate + GM2 ⇌ CMP + H+ + GD2 in the cytosol. rxn06750 (EC 2.4.99.8), encoded by 1028490_._4_._peg_._1812.
- H+ + Malonate → CO2 + Acetate in the cytosol. malonate carboxy-lyase (biotin-independent/biotin-dependent) (EC 4.1.1.88, 4.1.1.89), encoded by 1028490_._4_._peg_._2097 and 1028490_._4_._peg_._2097 and 1028490_._4_._peg_._2098 and 1028490_._4_._peg_._2099.
- CTP + 1,2-dihexadecanoyl-sn-glycerol 3-phosphate ⇌ PPi + H+ + CDP-1,2-dihexadecanoylglycerol in the cytosol. CDP-diacylglycerol synthetase (n-C16:0) (EC 2.7.7.41), encoded by 1028490_._4_._peg_._2201.
- Isopentenyldiphosphate + pendp → PPi + H+ + all-trans-Hexaprenyl diphosphate in the cytosol. PPTT (EC 2.5.1.-, 2.5.1.33), encoded by (1028490_._4_._peg_._1246 or 1028490_._4_._peg_._1315) or 1028490_._4_._peg_._1247.
- Isopentenyldiphosphate + all-trans-Hexaprenyl diphosphate → PPi + H+ + all-trans-Heptaprenyl diphosphate in the cytosol. trans-hexaprenyltranstransferase (EC 2.5.1.-, 2.5.1.30), encoded by (1028490_._4_._peg_._1246 or 1028490_._4_._peg_._1315) and 1028490_._4_._peg_._1247.
- Isopentenyldiphosphate + all-trans-Heptaprenyl diphosphate → PPi + H+ + Farnesylfarnesylgeraniol in the cytosol. rxn12008 (EC 2.5.1.-), no gene assigned.
- NADH + H+ + 4-methyl-trans-pent-2-enoyl-ACP → NAD + 4-methyl-pentanoyl-ACP in the cytosol. 4-methyl-trans-pent-2-enoyl-ACP:NAD+ oxidoreductase (A-specific) (EC 1.3.1.0), encoded by 1028490_._4_._peg_._1880.
- Malonyl-acyl-carrierprotein- + 4-methyl-pentanoyl-ACP → CO2 + ACP + 6-methyl-3-oxo-heptanoyl-ACP in the cytosol. 4-methyl-pentanoyl-ACP:malonyl-[acyl-carrier-protein] C-acyltransferase (decarboxylating) (EC 2.3.1.0), encoded by (1028490_._4_._peg_._1870 or 1028490_._4_._peg_._867) and 1028490_._4_._peg_._1874.
- NADH + H+ + 12-methyl-trans-tridec-2-enoyl-ACP → NAD + 12-methyl-tridecanoyl-ACP in the cytosol. 12-methyl-trans-tridec-2-enoyl-ACP:NAD+ oxidoreductase (A-specific) (EC 1.3.1.0), encoded by 1028490_._4_._peg_._1880.
- Malonyl-acyl-carrierprotein- + 12-methyl-tridecanoyl-ACP → CO2 + ACP + 14-methyl-3-oxo-pentadecanoyl-ACP in the cytosol. 12-methyl-tridecanoyl-ACP:malonyl-[acyl-carrier-protein] C-acyltransferase (decarboxylating) (EC 2.3.1.0), encoded by (1028490_._4_._peg_._1870 or 1028490_._4_._peg_._867) and 1028490_._4_._peg_._1874.
- Protein serine ⇌ [Protein]-D-serine in the cytosol. [Protein]-L-serine epimerase (EC 5.1.1.16), encoded by 1028490_._4_._peg_._2401.
- ADP + ribose-5-phosphate ⇌ Phosphate + ADPribose in the cytosol. ADP:D-ribose-5-phosphate adenylyltransferase (EC 2.7.7.35), encoded by 1028490_._4_._peg_._1373 or 1028490_._4_._peg_._492.
- CMP-N-acetylneuraminate + alpha-N-Acetylneuraminyl-2,3-beta-D-galactosyl-R ⇌ CMP + H+ + alpha-N-Acetylneuraminyl-2,8-alpha-N-acetylneuraminyl-2,3-beta-D- galactosyl-R in the cytosol. CMP-N-acetylneuraminate:alpha-N-acetylneuraminyl-2,3-beta-D-galactoside alpha-2,8-N-acetylneuraminyltransferase (EC 2.4.99.8), encoded by 1028490_._4_._peg_._1812.
- 24 UDP-glucose + Isohexadecanoyllipoteichoic acid (n=24), linked, unsubstituted ⇌ 24 UDP + Isohexadecanoyllipoteichoic acid (n=24), linked, glucose substituted in the cytosol. isohexadecanoyl-lipoteichoic acid synthesis (n=24), linked, glucose substituted (EC 2.4.1.52), encoded by 1028490_._4_._peg_._1482 or 1028490_._4_._peg_._1483 or 1028490_._4_._peg_._1484.
- 3-Lysolecithin ⇌ 2-Lysolecithin in the cytosol. Lysolecithin 2,3-acylmutase (EC 5.4.1.1), encoded by 1028490_._4_._peg_._1041.
- ADP + beta-L-Aldose 1-phosphate ⇌ Phosphate + H+ + ADP-aldose in the cytosol. ADP:alpha-D-aldose-1-phosphate adenylyltransferase (EC 2.7.7.36), encoded by 1028490_._4_._peg_._1597.
- CTP + 1,2-diisopentadecanoyl-sn-glycerol 3-phosphate ⇌ PPi + H+ + CDP-1,2-diisopentadecanoylglycerol in the cytosol. isopentadecanoyl-phosphatidate cytidylyltransferase (EC 2.7.7.41), encoded by 1028490_._4_._peg_._2201.
- NAD + Dihydrolipoamide ⇌ NADH + H+ + Lipoamide in the cytosol. Dihydrolipoamide:NAD+ oxidoreductase (EC 1.8.1.4), encoded by 1028490_._4_._peg_._2289.
- H2O + cellobiose 6-phoshate → D-Glucose + D-glucose-6-phosphate in the cytosol. 6-phospho-beta-D-glucosyl-(1->4)-D-glucose 6-phosphoglucohydrolase (EC 3.2.1.86), encoded by (1028490_._4_._peg_._2870 or 1028490_._4_._peg_._2871 or 1028490_._4_._peg_._3078 or 1028490_._4_._peg_._3185 or 1028490_._4_._peg_._3234 or 1028490_._4_._peg_._3550 or 1028490_._4_._peg_._3557 or 1028490_._4_._peg_._3558 or 1028490_._4_._peg_._3659 or 1028490_._4_._peg_._656) or (1028490_._4_._peg_._2870 or 1028490_._4_._peg_._2871 or 1028490_._4_._peg_._3078 or 1028490_._4_._peg_._3185 or 1028490_._4_._peg_._3234 or 1028490_._4_._peg_._3550 or 1028490_._4_._peg_._3557 or 1028490_._4_._peg_._3558 or 1028490_._4_._peg_._3659 or 1028490_._4_._peg_._656).
- NADH + H+ + 8-methyl-trans-non-2-enoyl-ACP → NAD + 8-methyl-nonanoyl-ACP in the cytosol. 8-methyl-trans-non-2-enoyl-ACP:NAD+ oxidoreductase (A-specific) (EC 1.3.1.0), encoded by 1028490_._4_._peg_._1880.
- Malonyl-acyl-carrierprotein- + 8-methyl-nonanoyl-ACP → CO2 + ACP + 10-methyl-3-oxo-undecanoyl-ACP in the cytosol. 8-methyl-nonanoyl-ACP:malonyl-[acyl-carrier-protein] C-acyltransferase (decarboxylating) (EC 2.3.1.0), encoded by (1028490_._4_._peg_._1870 or 1028490_._4_._peg_._867) and 1028490_._4_._peg_._1874.
- ATP + NH3 + Undecaprenyl-diphospho-N-acetylmuramoyl--N-acetylglucosamine-L-ala-D-glu-meso-2-6-diaminopimeloyl-D-ala-D-ala → ADP + Phosphate + H+ + Undecaprenyl-diphospho-N-acetylmuramoyl-(N-acetylglucosamine)-L-alanyl-D-glutaminyl-meso-2,6-diaminopimeloyl-D-alanyl-D-alanine in the cytosol. Undecaprenyl-diphospho-N-acetylmuramoyl-(N-acetylglucosamine)- (EC 6.3.1.2), encoded by 1028490_._4_._peg_._1790.
- AMP + Triphosphate ⇌ ADP + PPi in the cytosol. adenylate kinase (Inorganic triphosphate), encoded by 1028490_._4_._peg_._1240.
- H2O + 5-Hydroxyisourate → CO2 + H+ + Allantoin in the cytosol. rxn04133, no gene assigned.
- H2O + Acetamide → NH3 + Acetate in the cytosol. Acetamide amidohydrolase (EC 3.5.1.4), encoded by 1028490_._4_._peg_._648.
- H2O2 + trdrd → 2 H2O + trdox in the cytosol. hydrogen peroxide reductase (thioredoxin) (EC 1.11.1.-), encoded by Thioredoxin or Thioredoxin or Thioredoxin.
- NADH + H+ + trans-Octodec-2-enoyl-ACP → NAD + Octodecanoyl-ACP in the cytosol. trans-Octodec-2-enoyl-ACP:NAD+ oxidoreductase (A-specific) (EC 1.3.1.0), encoded by 1028490_._4_._peg_._1880.
- O2 + 2 Isobutyryl-CoA → 2 H2O + 2 Methacrylyl-CoA in the cytosol. 2-Methylpropanoyl-CoA:oxygen 2,3-oxidoreductase (EC 1.3.99.2), encoded by 1028490_._4_._peg_._3533 or 1028490_._4_._peg_._3535.
- CTP + 1,2-ditetradecanoyl-sn-glycerol 3-phosphate ⇌ PPi + H+ + CDP-1,2-ditetradecanoylglycerol in the cytosol. CDP-diacylglycerol synthetase (n-C14:0) (EC 2.7.7.41), encoded by 1028490_._4_._peg_._2201.
- S-Alkyl-L-cysteine S-oxide ⇌ Dehydroalanine + Alkyl sulfenate in the cytosol. S-Alkyl-L-cysteine S-oxide alkyl-sulfenate-lyase (EC 4.4.1.4), encoded by 1028490_._4_._peg_._2839.
- 2-Dehydropantoate ⇌ Formaldehyde + 3-Methyl-2-oxobutanoate in the cytosol. 2-dehydropantoate formaldehyde-lyase (3-methyl-2-oxobutanoate-forming) (EC 2.1.2.11, 4.1.2.12), encoded by 1028490_._4_._peg_._2806.
- NAD + Formaldehyde + Mycothiol ⇌ NADH + H+ + S-Formylmycothiol in the cytosol. formaldehyde:NAD+ oxidoreductase (mycothiol-formylating) (EC 1.2.1.-, 1.2.1.66), encoded by 1028490_._4_._peg_._2684.
- H2O + Aryl dialkyl phosphate ⇌ H+ + Phenol + Dialkyl phosphate in the cytosol. rxn11584 (EC 3.1.8.1), encoded by 1028490_._4_._peg_._929.
- O2 + 2-Octaprenyl-6-methoxyphenol → H2O + 2-Octaprenyl-6-methoxy-1,4-benzoquinone in the cytosol. 2-octaprenyl-6-methoxyphenol hydroxylase, no gene assigned.
- H+ + Glycerophosphoethanolamine + ocdca → H2O + 2-Acyl-sn-glycero-3-phosphoethanolamine (n-C18:0) in the cytosol. Lysophospholipase L2 (2-acylglycerophosphoethanolamine, n-C18:0) (EC 3.1.1.5), no gene assigned.
- H+ + ocdca + 2-Acyl-sn-glycero-3-phosphoethanolamine (n-C18:0) → H2O + phosphatidylethanolamine dioctadecanoyl in the cytosol. Phospholipase A1 (phosphatidylethanolamine, n-C18:0) (periplasm) (EC 3.1.1.32), no gene assigned.
- 45 CDPglycerol + N-Acetyl-beta-D-mannosaminyl-1,4-N-acetyl-D- glucosaminyldiphosphoundecaprenol → 45 CMP + 45 H+ + Prenol-45n teichoic acid in the cytosol. CDP-glycerol:poly(glycerophosphate) glycerophosphotransferase (EC 2.7.8.12), no gene assigned.
- 45 UDP-glucose + Prenol-45n teichoic acid ⇌ 45 UDP + Prenol-45n teichoic acid-glucose substituted in the cytosol. Poly(glycerol-phosphate) alpha-glucosyltransferase (EC 2.4.1.52), encoded by 1028490_._4_._peg_._1482 or 1028490_._4_._peg_._1483 or 1028490_._4_._peg_._1484.
- 45 ATP + 45 D-Alanine + Prenol-45n teichoic acid → 45 PPi + 45 AMP + 90 H+ + Prenol-45n teichoic acid-alanine substituted in the cytosol. D-alanine-poly(phosphoribitol) ligase (EC 6.1.1.13), encoded by 1028490_._4_._peg_._2171 and 1028490_._4_._peg_._2173 and 1028490_._4_._peg_._2174.
- H2O + Adenosine 3-5-bisphosphate → Phosphate + AMP in the cytosol. Adenosine 3',5'-bisphosphate 3'-phosphohydrolase (EC 3.1.3.7), no gene assigned.
- H+ + ocdca + Glycerophosphoglycerol → H2O + 1-Acyl-sn-glycero-3-phosphoglycerol octadecanoyl in the cytosol. Lysophospholipase L1 (2-acylglycerophosphoglycerol, n-C18:0) (periplasm) (EC 3.1.1.5), no gene assigned.
- H+ + ocdca + 1-Acyl-sn-glycero-3-phosphoglycerol octadecanoyl → H2O + Phosphatidylglycerol dioctadecanoyl in the cytosol. Phospholipase A2 (phosphatidylglycerol, n-C18:0) (periplasm) (EC 3.1.1.4), no gene assigned.
- 2 Phosphatidylglycerol dioctadecanoyl → Glycerol + Stearoylcardiolipin (B. subtilis) in the cytosol. stearoyl-cardiolipin synthase, no gene assigned.
- O2 + 2 2-Octaprenylphenol → 2 2-Octaprenyl-6-hydroxyphenol in the cytosol. 2-octaprenylphenol hydroxylase, no gene assigned.
- H2O + 30 UDP-glucose + 30 UDP-N-acetyl-D-galactosamine → 30 UDP + 30 H+ + 30 UMP + tcam in the cytosol. TECA4S, no gene assigned.
- L-Serine + Homocysteine ⇌ H2O + Cystathionine in the cytosol. L-Serine hydro-lyase (adding homocysteine) (EC 4.2.1.22), encoded by 1028490_._4_._peg_._480 or 1028490_._4_._peg_._480.
- H2O + Cystathionine → NH3 + Pyruvate + Homocysteine in the cytosol. Cystathionine L-homocysteine-lyase (deaminating) (EC 4.4.1.8), encoded by 1028490_._4_._peg_._2839.
- S-Adenosyl-L-methionine + Tetrahydropteroyltri-L-glutamate → S-Adenosyl-homocysteine + H+ + 5-Methyltetrahydropteroyltri-L-glutamate in the cytosol. Methyltransferase (EC 2.1.1.-), encoded by 1028490_._4_._peg_._1593 or 1028490_._4_._peg_._2044.
- S-Adenosyl-L-methionine + Phospholipid olefinic fatty acid ⇌ S-Adenosyl-homocysteine + H+ + Phospholipid methylene fatty acid in the cytosol. S-Adenosyl-L-methionine:unsaturated-phospholipid methyltransferase (methenylating) (EC 2.1.1.16), encoded by 1028490_._4_._peg_._3451.
- S-Adenosyl-homocysteine + H+ + Menaquinone 7 → S-Adenosyl-L-methionine + 2dmmq7 in the cytosol. S-adenosylmethione:2-demthylmenaquinone methyltransferase (menaquinone 7), no gene assigned.
- NADH + CO2 + PPi + H+ + 2dmmq7 → NAD + 1-4-Dihydroxy-2-naphthoate + all-trans-Heptaprenyl diphosphate in the cytosol. 1,4-dihydroxy-2-naphthoate octaprenyltransferase, no gene assigned.
- ADP + Glucose-1-phosphate ⇌ Phosphate + ADPglucose in the cytosol. ADP:alpha-D-aldose-1-phosphate adenylyltransferase (EC 2.7.7.36), encoded by 1028490_._4_._peg_._1597.
- ADPglucose + glycogen(n-1) ⇌ ADP + Glycogen in the cytosol. glycogen synthase (ADPGlc) (EC 2.4.1.21), encoded by 1028490_._4_._peg_._208.
- Phosphate + Glycogen ⇌ Glucose-1-phosphate + glycogen(n-1) in the cytosol. 1,4-alpha-glucan-branching enzyme, encoded by 1028490_._4_._peg_._209.
- ATP + H2CO3 + Holo-[carboxylase] ⇌ ADP + Phosphate + H+ + Carboxybiotin-carboxyl-carrier protein in the cytosol. biotin-carboxyl-carrier-protein:carbon-dioxide ligase (ADP-forming) (EC 6.3.4.14), encoded by (1028490_._4_._peg_._1877 or 1028490_._4_._peg_._2465 or 1028490_._4_._peg_._869) and 1028490_._4_._peg_._1875.
- Acetyl-CoA + Carboxybiotin-carboxyl-carrier protein → Malonyl-CoA + Holo-[carboxylase] in the cytosol. Acetyl-CoA:carbon-dioxide ligase (ADP-forming) (EC 6.4.1.2), encoded by (1028490_._4_._peg_._1878 or 1028490_._4_._peg_._870) and (1028490_._4_._peg_._1879 or 1028490_._4_._peg_._871).